myo-inositol degradation I in Blautia producta
Subsystem of YL58 (AGStecher/OMM12-Resource), a genome-scale metabolic model of Blautia producta. It holds 7 reactions and 6 genes.

reaction | equation | compartment | EC | gene rule | PMID
myo-Inositol:NAD+ 2-oxidoreductase | NAD + L-Inositol ⇌ H+ + NADH + 2-Inosose | cytosol | 1.1.1.18 | QQQ95571_1 | -
2,4,6/3,5-Pentahydroxycyclohexanone hydro-lyase | 2-Inosose → H2O + DKDI | cytosol | 4.2.1.44 | QQQ91786_1 or QQQ92073_1 | -
ATP:5-dehydro-2-deoxy-D-gluconate 6-phosphotransferase | ATP + 5-Dehydro-2-deoxy-D-gluconate → H+ + ADP + DKHP | cytosol | 2.7.1.92 | QQQ91772_1 | -
2-Deoxy-5-keto-D-gluconic acid 6-phosphate Dihydroxyacetone phosphate-lyase | DKHP ⇌ 3-Oxopropanoate + Glycerone-phosphate | cytosol | 4.1.2.29 | QQQ93660_1 | -
3-Oxopropanoate:NAD+ oxidoreductase (decarboxylating, CoA-acetylating) | NAD + CoA + 3-Oxopropanoate → CO2 + NADH + Acetyl-CoA | cytosol | 1.2.1.18 | QQQ94016_1 | -
3-Oxopropanoate:NADP+ oxidoreductase (decarboxylating, CoA-acetylating) | NADP + CoA + 3-Oxopropanoate → CO2 + NADPH + Acetyl-CoA | cytosol | 1.2.1.18 | QQQ94016_1 | -
3-oxopropanoate:NADP+ oxidoreductase (CoA-malonylating) | NADP + CoA + 3-Oxopropanoate ⇌ H+ + NADPH + Malonyl-CoA | cytosol | 1.2.1.18 | QQQ94016_1 | -